One subsystem of AGORA2 Escherichia coli O157 H7 str EC4191, a genome-scale metabolic model of Escherichia coli O157 H7 str EC4191, version 2.01: 20 reactions and 14 genes.

1. Amylomaltase (maltotriose), EC 2.4.1.25
   Maltose + maltotriose -> D-glucose + Maltotetraose  (cytosol)
   Genes: EC4191_RS0125230

2. Maltose phosphorylase, EC 2.4.1.8
   Maltose + phosphate <-> beta D-Glucose 1-phosphate + D-glucose  (cytosol)
   Genes: EC4191_RS0101080 and EC4191_RS0101080

3. alpha,alpha-Trehalose:orthophosphate beta-D-glucosyltransferase, EC 2.4.1.64
   phosphate + Trehalose <-> beta D-Glucose 1-phosphate + D-glucose  (cytosol)
   Genes: EC4191_RS0101080 and EC4191_RS0101080

4. Amylomaltase (maltotetraose), EC 2.4.1.25
   Maltose + Maltotetraose -> D-glucose + maltopentaose  (cytosol)
   Genes: EC4191_RS0125230

5. Amylomaltase (maltopentaose), EC 2.4.1.25
   Maltose + maltopentaose -> D-glucose + Maltohexaose  (cytosol)
   Genes: EC4191_RS0125230

6. Amylomaltase (maltohexaose), EC 2.4.1.25
   Maltose + Maltohexaose -> D-glucose + maltoheptaose  (cytosol)
   Genes: EC4191_RS0125230

7. Maltodextrin phosphorylase (maltoheptaose), EC 2.4.1.1
   maltoheptaose + phosphate <-> D-Glucose 1-phosphate + Maltohexaose  (cytosol)
   Genes: EC4191_RS0125235

8. Maltodextrin phosphorylase (maltopentaose), EC 2.4.1.1
   maltopentaose + phosphate <-> D-Glucose 1-phosphate + Maltotetraose  (cytosol)
   Genes: EC4191_RS0125235

9. Maltodextrin phosphorylase (maltohexaose), EC 2.4.1.1
   Maltohexaose + phosphate <-> D-Glucose 1-phosphate + maltopentaose  (cytosol)
   Genes: EC4191_RS0125235

10. 1,4-beta-D-Glucan glucohydrolase, reversible, EC 3.2.1.21
   cellobiose + H2O <-> 2 beta D-glucose  (cytosol)
   Genes: EC4191_RS0118650

11. glycogen synthase (ADPGlc), EC 2.4.1.21
   ADP alpha-D-glucoside(2-) -> ADP + Glycogen + H+  (cytosol)
   Genes: EC4191_RS0125310

12. glycogen phosphorylase
   Glycogen + phosphate -> D-Glucose 1-phosphate  (cytosol)
   Genes: EC4191_RS0125235 or EC4191_RS0125305

13. Alpha-Glucosidase, EC 3.2.1.20
   H2O + Maltose -> 2 D-glucose  (cytosol)
   Genes: EC4191_RS0108145

14. maltose-6-phosphate hydrolase, EC 3.2.1.122
   H2O + Maltose 6-phosphate -> D-Glucose 6-phosphate + D-glucose  (cytosol)
   Genes: EC4191_RS0120765

15. alpha,alpha-trehalose-phosphate synthase (UDP-forming), EC 2.4.1.15
   D-Glucose 6-phosphate + UDPglucose -> H+ + alpha,alpha-Trehalose 6-phosphate + UDP  (cytosol)
   Genes: EC4191_RS0116875

16. trehalose-6-phosphate hydrolase, EC 3.2.1.93
   H2O + alpha,alpha-Trehalose 6-phosphate -> D-Glucose 6-phosphate + D-glucose  (cytosol)
   Genes: EC4191_RS0112985

17. trehalose-phosphatase, EC 3.1.3.12
   H2O + alpha,alpha-Trehalose 6-phosphate -> phosphate + Trehalose  (cytosol)
   Genes: EC4191_RS0116880

18. Alpha, Alpha-Trehalase, EC 3.2.1.28
   H2O + Trehalose -> 2 D-glucose  (cytosol)
   Genes: EC4191_RS0110585

19. maltose O-acetyltransferase, EC 2.3.1.79
   Acetyl-CoA + Maltose <-> Acetyl-maltose + CoA  (cytosol)
   Genes: EC4191_RS0108450

20. UDPglucose Pyrophosphohydrolase, EC 3.6.1.45, 3.6.1.8, 3.6.1.9
   H2O + UDPglucose -> D-Glucose 1-phosphate + 2 H+ + UMP  (cytosol)
   Genes: EC4191_RS0108555

Subsystem: Starch and sucrose metabolism